A KEGG organism pathway
Organism: Limihaloglobus sulfuriphilus (Prokaryotes > Bacteria > Planctomycetota > Limihaloglobus)
Genes are placed on KEGG's reference pathway by orthology. The organism may not use every step.
Only part of this genome's gene assignments is listed here. (part 3 of 5)

Reaction sequence 38:
9) L-Homocysteine <=> L-Methionine. 5-Methyltetrahydrofolate + L-Homocysteine <=> Tetrahydrofolate + L-Methionine (R00946, EC 2.1.1.13). Catalysed by 5-methyltetrahydrofolate--homocysteine methyltransferase: yitJ_1 (SMSP2_00197); methionine synthase / methylenetetrahydrofolate reductase (NADH): yitJ_3 (SMSP2_02903).

Reaction sequence 39 (genes listed for only part of it):
1) Malonyl-[acyl-carrier protein] <=> Malonyl-[acp] methyl ester. Reaction R09543.
2) Malonyl-[acp] methyl ester <=> 3-Ketoglutaryl-[acp] methyl ester. Malonyl-[acp] methyl ester + Malonyl-[acyl-carrier protein] <=> 3-Ketoglutaryl-[acp] methyl ester + CO2 + Acyl-carrier protein (R10115, EC 2.3.1.179). Catalysed by 3-oxoacyl-[acyl-carrier-protein] synthase II: fabF_1, fabF_2, fabF_3.
3) 3-Ketoglutaryl-[acp] methyl ester <=> 3-Hydroxyglutaryl-[acp] methyl ester. 3-Ketoglutaryl-[acp] methyl ester + NADPH + H+ <=> 3-Hydroxyglutaryl-[acp] methyl ester + NADP+ (R10116, EC 1.1.1.100). Catalysed by 3-oxoacyl-[acyl-carrier protein] reductase: fabG_1 (SMSP2_01325), fabG_2 (SMSP2_02189).
4) 3-Hydroxyglutaryl-[acp] methyl ester <=> Enoylglutaryl-[acp] methyl ester. 3-Hydroxyglutaryl-[acp] methyl ester <=> Enoylglutaryl-[acp] methyl ester + H2O (R10117, EC 4.2.1.59). Catalysed by 3-hydroxyacyl-[acyl-carrier-protein] dehydratase: fabZ_1 (SMSP2_01232), fabZ_2 (SMSP2_01234), fabZ_3 (SMSP2_02692).
5) Enoylglutaryl-[acp] methyl ester <=> Glutaryl-[acp] methyl ester. Reaction R10118.
6) Glutaryl-[acp] methyl ester <=> 3-Ketopimeloyl-[acp] methyl ester. Glutaryl-[acp] methyl ester + Malonyl-[acyl-carrier protein] <=> 3-Ketopimeloyl-[acp] methyl ester + CO2 + Acyl-carrier protein (R10119, EC 2.3.1.179). Catalysed by 3-oxoacyl-[acyl-carrier-protein] synthase II: fabF_1, fabF_2, fabF_3.
7) 3-Ketopimeloyl-[acp] methyl ester <=> 3-Hydroxypimeloyl-[acp] methyl ester. 3-Ketopimeloyl-[acp] methyl ester + NADPH + H+ <=> 3-Hydroxypimeloyl-[acp] methyl ester + NADP+ (R10120, EC 1.1.1.100). Catalysed by 3-oxoacyl-[acyl-carrier protein] reductase: fabG_1, fabG_2.
8) 3-Hydroxypimeloyl-[acp] methyl ester <=> Enoylpimeloyl-[acp] methyl ester. 3-Hydroxypimeloyl-[acp] methyl ester <=> Enoylpimeloyl-[acp] methyl ester + H2O (R10121, EC 4.2.1.59). Catalysed by 3-hydroxyacyl-[acyl-carrier-protein] dehydratase: fabZ_1, fabZ_2, fabZ_3.
9) Enoylpimeloyl-[acp] methyl ester <=> Pimeloyl-[acyl-carrier protein] methyl ester. Reaction R10122.
10) Pimeloyl-[acyl-carrier protein] methyl ester <=> Pimeloyl-[acyl-carrier protein]. Reaction R09725.

Reaction sequence 40 (genes listed for only part of it):
1) UDP <=> dUDP. Reaction R02018 (nrdJ), as in step 7 of reaction sequence 32.
2) dUDP <=> dUTP. Reaction R02331 (ndk), as in step 8 of reaction sequence 32.
3) dUTP <=> dUMP. Reaction R02100.
4) dUMP <=> dTMP. dUMP + 5,10-Methylenetetrahydrofolate <=> Dihydrofolate + dTMP (R02101, EC 2.1.1.45). Catalysed by thymidylate synthase: SMSP2_00751. Alternatively: 5,10-Methylenetetrahydrofolate + dUMP + NADPH + H+ <=> Tetrahydrofolate + dTMP + NADP+ (R06613, EC 2.1.1.148). Catalysed by thymidylate synthase (FAD): thyX (SMSP2_01449).
5) dTMP <=> dTDP. ATP + dTMP <=> ADP + dTDP (R02094, EC 2.7.4.9). Catalysed by dTMP kinase: tmk (SMSP2_00325).
6) dTDP <=> dTTP. ATP + dTDP <=> ADP + dTTP (R02093, EC 2.7.4.6). Catalysed by nucleoside-diphosphate kinase: ndk.

Reaction sequence 41 (genes listed for only part of it):
1) D-Fructose 6-phosphate <=> D-Glucosamine 6-phosphate. L-Glutamine + D-Fructose 6-phosphate <=> L-Glutamate + D-Glucosamine 6-phosphate (R00768, EC 2.6.1.16). Catalysed by glutamine---fructose-6-phosphate transaminase (isomerizing): glmS (SMSP2_01653).
2) D-Glucosamine 6-phosphate <=> alpha-D-Glucosamine 1-phosphate. Reaction R02060.
3) alpha-D-Glucosamine 1-phosphate <=> N-Acetyl-alpha-D-glucosamine 1-phosphate. Reaction R05332.
4) N-Acetyl-alpha-D-glucosamine 1-phosphate <=> UDP-N-acetyl-alpha-D-glucosamine. UTP + N-Acetyl-alpha-D-glucosamine 1-phosphate <=> Diphosphate + UDP-N-acetyl-alpha-D-glucosamine (R00416, EC 2.7.7.23). Catalysed by UDP-N-acetylglucosamine/UDP-N-acetylgalactosamine diphosphorylase: SMSP2_02405.
5) UDP-N-acetyl-alpha-D-glucosamine <=> UDP-N-acetyl-3-(1-carboxyvinyl)-D-glucosamine. Phosphoenolpyruvate + UDP-N-acetyl-alpha-D-glucosamine <=> UDP-N-acetyl-3-(1-carboxyvinyl)-D-glucosamine + Orthophosphate (R00660, EC 2.5.1.7). Catalysed by UDP-N-acetylglucosamine 1-carboxyvinyltransferase: murA (SMSP2_02315).
6) UDP-N-acetyl-3-(1-carboxyvinyl)-D-glucosamine <=> UDP-N-acetylmuramate. UDP-N-acetylmuramate + NAD+ <=> UDP-N-acetyl-3-(1-carboxyvinyl)-D-glucosamine + NADH + H+ (R03191, EC 1.3.1.98). Catalysed by UDP-N-acetylmuramate dehydrogenase: murB (SMSP2_01587). Alternatively: UDP-N-acetylmuramate + NADP+ <=> UDP-N-acetyl-3-(1-carboxyvinyl)-D-glucosamine + NADPH + H+ (R03192, EC 1.3.1.98). Catalysed by UDP-N-acetylmuramate dehydrogenase: murB.

Reaction sequence 42 (genes listed for only part of it):
1) L-Valine <=> 3-Methyl-2-oxobutanoic acid. Reaction R01214 (ilvE_1, ilvE_2), as in step 5 of reaction sequence 1.
2) 3-Methyl-2-oxobutanoic acid <=> 2-Dehydropantoate. 5,10-Methylenetetrahydrofolate + 3-Methyl-2-oxobutanoic acid + H2O <=> Tetrahydrofolate + 2-Dehydropantoate (R01226, EC 2.1.2.11). Catalysed by 3-methyl-2-oxobutanoate hydroxymethyltransferase: panB (SMSP2_01931).
3) 2-Dehydropantoate <=> (R)-Pantoate. Reaction R02472.
4) New starting compound: L-Aspartate <=> beta-Alanine. L-Aspartate <=> beta-Alanine + CO2 (R00489, EC 4.1.1.11). Catalysed by aspartate 1-decarboxylase: panD (SMSP2_01146).
5) (R)-Pantoate + beta-Alanine <=> Pantothenate. ATP + (R)-Pantoate + beta-Alanine <=> AMP + Diphosphate + Pantothenate (R02473, EC 6.3.2.1). Catalysed by pantoate--beta-alanine ligase: panC (SMSP2_00743).

Reaction sequence 43 (genes listed for only part of it):
1) D-Erythrose 4-phosphate <=> 4-Phospho-D-erythronate. Reaction R01825.
2) 4-Phospho-D-erythronate <=> 2-Oxo-3-hydroxy-4-phosphobutanoate. 4-Phospho-D-erythronate + NAD+ <=> 2-Oxo-3-hydroxy-4-phosphobutanoate + NADH + H+ (R04210, EC 1.1.1.290). Catalysed by erythronate-4-phosphate dehydrogenase: pdxB (SMSP2_00486).
3) 2-Oxo-3-hydroxy-4-phosphobutanoate <=> O-Phospho-4-hydroxy-L-threonine. Reaction R05085.
4) O-Phospho-4-hydroxy-L-threonine <=> 2-Amino-3-oxo-4-phosphonooxybutyrate. O-Phospho-4-hydroxy-L-threonine + NAD+ <=> 2-Amino-3-oxo-4-phosphonooxybutyrate + NADH + H+ (R05681, EC 1.1.1.262). Catalysed by 4-hydroxythreonine-4-phosphate dehydrogenase: pdxA2 (SMSP2_01017).
5) 2-Amino-3-oxo-4-phosphonooxybutyrate <=> 3-Amino-2-oxopropyl phosphate. 2-Amino-3-oxo-4-phosphonooxybutyrate <=> 3-Amino-2-oxopropyl phosphate + CO2 (R07406, EC 1.1.1.262). Catalysed by 4-hydroxythreonine-4-phosphate dehydrogenase: pdxA2.
6) 3-Amino-2-oxopropyl phosphate <=> Pyridoxine phosphate. 3-Amino-2-oxopropyl phosphate + 1-Deoxy-D-xylulose 5-phosphate <=> Pyridoxine phosphate + Orthophosphate + 2 H2O (R05838, EC 2.6.99.2). Catalysed by pyridoxine 5-phosphate synthase: pdxJ (SMSP2_01839).
7) Pyridoxine phosphate <=> Pyridoxal phosphate. Reaction R00278.

Reaction sequence 44:
1) Dimethylallyl diphosphate + Isopentenyl diphosphate <=> Geranyl diphosphate. Dimethylallyl diphosphate + Isopentenyl diphosphate <=> Diphosphate + Geranyl diphosphate (R01658, EC 2.5.1.1). Catalysed by geranylgeranyl diphosphate synthase, type II: SMSP2_00564.
2) Geranyl diphosphate + Isopentenyl diphosphate <=> trans,trans-Farnesyl diphosphate. Geranyl diphosphate + Isopentenyl diphosphate <=> Diphosphate + trans,trans-Farnesyl diphosphate (R02003, EC 2.5.1.10). Catalysed by geranylgeranyl diphosphate synthase, type II: SMSP2_00564.
3) trans,trans-Farnesyl diphosphate + Isopentenyl diphosphate <=> Geranylgeranyl diphosphate. trans,trans-Farnesyl diphosphate + Isopentenyl diphosphate <=> Diphosphate + Geranylgeranyl diphosphate (R02061, EC 2.5.1.29). Catalysed by geranylgeranyl diphosphate synthase, type II: SMSP2_00564.

Reaction sequence 45 (genes listed for only part of it):
1) L-Methionine <=> S-Adenosyl-L-methionine. Orthophosphate + Diphosphate + S-Adenosyl-L-methionine <=> ATP + L-Methionine + H2O (R00177, EC 2.5.1.6). Catalysed by S-adenosylmethionine synthetase: metK (SMSP2_02920).
2) S-Adenosyl-L-methionine <=> S-Adenosyl-L-homocysteine. S-Adenosyl-L-methionine + DNA cytosine <=> S-Adenosyl-L-homocysteine + 5-Methylcytosine in DNA (R04858, EC 2.1.1.37). Catalysed by DNA (cytosine-5)-methyltransferase 1: haeIIIM (SMSP2_02481).
3) S-Adenosyl-L-homocysteine <=> L-Homocysteine. S-Adenosyl-L-homocysteine + H2O <=> Adenosine + L-Homocysteine (R00192, EC 3.13.2.1). Catalysed by adenosylhomocysteinase: ahcY (SMSP2_02771).
4) L-Serine + L-Homocysteine <=> L-Cystathionine. Reaction R01290.

Reaction sequence 46 (genes listed for only part of it):
1) D-Glucuronate <=> D-Fructuronate (R01482, EC 5.3.1.12). Catalysed by glucuronate isomerase: uxaC (SMSP2_02678).
2) D-Fructuronate <=> D-Mannonate. Reaction R02454.
3) D-Mannonate <=> 2-Dehydro-3-deoxy-D-gluconate. Reaction R05606.
4) 2-Dehydro-3-deoxy-D-gluconate <=> 2-Dehydro-3-deoxy-6-phospho-D-gluconate. ATP + 2-Dehydro-3-deoxy-D-gluconate <=> ADP + 2-Dehydro-3-deoxy-6-phospho-D-gluconate (R01541, EC 2.7.1.45). Catalysed by 2-dehydro-3-deoxygluconokinase: kdgK_1 (SMSP2_00121), iolC (SMSP2_01322), kdgK_2 (SMSP2_01765).
5) 2-Dehydro-3-deoxy-6-phospho-D-gluconate <=> Pyruvate + D-Glyceraldehyde 3-phosphate. 2-Dehydro-3-deoxy-6-phospho-D-gluconate <=> D-Glyceraldehyde 3-phosphate + Pyruvate (R05605, EC 4.1.2.14). Catalysed by 2-dehydro-3-deoxyphosphogluconate aldolase / (4S)-4-hydroxy-2-oxoglutarate aldolase: eda_1 (SMSP2_00120), eda_2 (SMSP2_01323).

Reaction sequence 47 (genes listed for only part of it):
1) Pyruvate <=> (R)-2-Methylmalate. Reaction R07399.
2) (R)-2-Methylmalate <=> 2-Methylmaleate. (R)-2-Methylmalate <=> 2-Methylmaleate + H2O (R03896, EC 4.2.1.35). Catalysed by 3-isopropylmalate/(R)-2-methylmalate dehydratase large subunit: dmdA_2; 3-isopropylmalate/(R)-2-methylmalate dehydratase small subunit: dmdB.
3) 2-Methylmaleate <=> D-erythro-3-Methylmalate. 2-Methylmaleate + H2O <=> D-erythro-3-Methylmalate (R03898, EC 4.2.1.35). Catalysed by 3-isopropylmalate/(R)-2-methylmalate dehydratase large subunit: dmdA_2; 3-isopropylmalate/(R)-2-methylmalate dehydratase small subunit: dmdB.
4) D-erythro-3-Methylmalate <=> 2-Oxobutanoate. 2-Oxobutanoate + CO2 + NADH + H+ <=> D-erythro-3-Methylmalate + NAD+ (R00994, EC 1.1.1.85). Catalysed by 3-isopropylmalate dehydrogenase: leuB.

Reaction sequence 48 (genes listed for only part of it):
1) Glycine + Lipoylprotein <=> [Protein]-S8-aminomethyldihydrolipoyllysine + CO2. Reaction R03425.
2) [Protein]-S8-aminomethyldihydrolipoyllysine + Tetrahydrofolate <=> Dihydrolipoylprotein + 5,10-Methylenetetrahydrofolate + Ammonia (R04125, EC 2.1.2.10). Catalysed by glycine cleavage system T protein (aminomethyltransferase): gcvT (SMSP2_02030).
3) Dihydrolipoylprotein <=> Lipoylprotein. Dihydrolipoylprotein + NAD+ <=> Lipoylprotein + NADH + H+ (R03815, EC 1.8.1.4). Catalysed by dihydrolipoyl dehydrogenase: lpd, SMSP2_02974.
4) From the substrate of step 2: Glycine + Tetrahydrofolate <=> Ammonia + 5,10-Methylenetetrahydrofolate. Glycine + Tetrahydrofolate + NAD+ <=> 5,10-Methylenetetrahydrofolate + Ammonia + CO2 + NADH + H+ (R01221, EC 1.4.1.27). Catalysed by dihydrolipoyl dehydrogenase: lpd, SMSP2_02974; glycine cleavage system T protein (aminomethyltransferase): gcvT.

Reaction sequence 49 (genes listed for only part of it):
1) D-Galactose <=> alpha-D-Galactose (R10619, EC 5.1.3.3). Catalysed by aldose 1-epimerase: mro (SMSP2_01004).
2) alpha-D-Galactose <=> alpha-D-Galactose 1-phosphate. ATP + alpha-D-Galactose <=> ADP + alpha-D-Galactose 1-phosphate (R01092, EC 2.7.1.6). Catalysed by galactokinase: galK_1 (SMSP2_01028), galK_2 (SMSP2_02292).
3) alpha-D-Galactose 1-phosphate + UDP-glucose <=> UDP-alpha-D-galactose + D-Glucose 1-phosphate. Reaction R00955.
4) UDP-alpha-D-galactose <=> UDP-glucose. UDP-glucose <=> UDP-alpha-D-galactose (R00291, EC 5.1.3.2). Catalysed by UDP-glucose 4-epimerase: galE (SMSP2_00339), SMSP2_01188, strE (SMSP2_01246).

Reaction sequence 50 (genes listed for only part of it):
1) UDP-N-acetyl-alpha-D-glucosamine <=> UDP-N-acetyl-2-amino-2-deoxy-D-glucuronate. UDP-N-acetyl-alpha-D-glucosamine + 2 NAD+ + H2O <=> UDP-N-acetyl-2-amino-2-deoxy-D-glucuronate + 2 NADH + 2 H+ (R00421, EC 1.1.1.136). Catalysed by UDP-N-acetyl-D-glucosamine dehydrogenase: wbpA (SMSP2_01893).
2) UDP-N-acetyl-2-amino-2-deoxy-D-glucuronate <=> UDP-2-acetamido-2-deoxy-alpha-D-ribo-hex-3-uluronate. UDP-N-acetyl-2-amino-2-deoxy-D-glucuronate + NAD+ <=> UDP-2-acetamido-2-deoxy-alpha-D-ribo-hex-3-uluronate + NADH + H+ (R10140, EC 1.1.1.335). Catalysed by UDP-N-acetyl-2-amino-2-deoxyglucuronate dehydrogenase: wbpB (SMSP2_01883); UDP-N-acetyl-2-amino-2-deoxyglucuronate dehydrogenase: ycjS_4 (SMSP2_00900).
3) UDP-2-acetamido-2-deoxy-alpha-D-ribo-hex-3-uluronate <=> UDP-2-acetamido-3-amino-2,3-dideoxy-alpha-D-glucuronate. Reaction R10141.
4) UDP-2-acetamido-3-amino-2,3-dideoxy-alpha-D-glucuronate <=> UDP-2,3-diacetamido-2,3-dideoxy-alpha-D-glucuronate. Acetyl-CoA + UDP-2-acetamido-3-amino-2,3-dideoxy-alpha-D-glucuronate <=> CoA + UDP-2,3-diacetamido-2,3-dideoxy-alpha-D-glucuronate (R10100, EC 2.3.1.201). Catalysed by UDP-2-acetamido-3-amino-2,3-dideoxy-glucuronate N-acetyltransferase: wbpD (SMSP2_01882).
5) UDP-2,3-diacetamido-2,3-dideoxy-alpha-D-glucuronate <=> UDP-2,3-diacetamido-2,3-dideoxy-alpha-D-mannuronate. Reaction R09600.

Reaction sequence 51 (genes listed for only part of it):
1) D-Fructose 6-phosphate <=> D-Mannose 6-phosphate. D-Mannose 6-phosphate <=> D-Fructose 6-phosphate (R00772, EC 5.3.1.8). Catalysed by mannose-6-phosphate isomerase: gmuF (SMSP2_00160).
2) D-Mannose 6-phosphate <=> D-Mannose 1-phosphate (R01818, EC 5.4.2.8). Catalysed by phosphomannomutase: algC (SMSP2_01735), glmM (SMSP2_02839).
3) D-Mannose 1-phosphate <=> GDP-mannose. Reaction R00885.
4) GDP-mannose <=> GDP-4-dehydro-6-deoxy-D-mannose. Reaction R00888.
5) GDP-4-dehydro-6-deoxy-D-mannose <=> GDP-4-amino-4,6-dideoxy-alpha-D-mannose. GDP-4-amino-4,6-dideoxy-alpha-D-mannose + 2-Oxoglutarate <=> GDP-4-dehydro-6-deoxy-D-mannose + L-Glutamate (R10460, EC 2.6.1.102). Catalysed by perosamine synthetase: fdtB_1 (SMSP2_00901), arnB (SMSP2_01654).

Reaction sequence 52 (genes listed for only part of it):
1) L-Arginine <=> Agmatine. L-Arginine <=> Agmatine + CO2 (R00566, EC 4.1.1.19). Catalysed by arginine decarboxylase: SMSP2_01841.
2) Agmatine <=> Putrescine. Agmatine + H2O <=> Putrescine + Urea (R01157, EC 3.5.3.11). Catalysed by agmatinase: speB_4 (SMSP2_02853).
3) New starting compound: S-Adenosyl-L-methionine <=> S-Adenosylmethioninamine. Reaction R00178.
4) S-Adenosylmethioninamine + Putrescine <=> Spermidine. Reaction R01920.

Further reactions:
  Acetoacetyl-[acp] <=> (3R)-3-Hydroxybutanoyl-[acyl-carrier protein]. (3R)-3-Hydroxybutanoyl-[acyl-carrier protein] + NADP+ <=> Acetoacetyl-[acp] + NADPH + H+ (R04533, EC 1.1.1.100). Catalysed by 3-oxoacyl-[acyl-carrier protein] reductase: fabG_1, fabG_2.
  (3R)-3-Hydroxybutanoyl-[acyl-carrier protein] <=> But-2-enoyl-[acyl-carrier protein]. (3R)-3-Hydroxybutanoyl-[acyl-carrier protein] <=> But-2-enoyl-[acyl-carrier protein] + H2O (R04428, EC 4.2.1.59). Catalysed by 3-hydroxyacyl-[acyl-carrier-protein] dehydratase: fabZ_1, fabZ_2, fabZ_3; UDP-3-O-[3-hydroxymyristoyl] N-acetylglucosamine deacetylase / 3-hydroxyacyl-[acyl-carrier-protein] dehydratase: lpxC.
  Butyryl-[acp] + Malonyl-[acyl-carrier protein] <=> 3-Oxohexanoyl-[acp]. Butyryl-[acp] + Malonyl-[acyl-carrier protein] <=> 3-Oxohexanoyl-[acp] + CO2 + Acyl-carrier protein (R04952, EC 2.3.1.179). Catalysed by 3-oxoacyl-[acyl-carrier-protein] synthase II: fabF_1, fabF_2, fabF_3.
  3-Oxohexanoyl-[acp] <=> (3R)-3-Hydroxyhexanoyl-[acyl-carrier protein]. (3R)-3-Hydroxyhexanoyl-[acyl-carrier protein] + NADP+ <=> 3-Oxohexanoyl-[acp] + NADPH + H+ (R04953, EC 1.1.1.100). Catalysed by 3-oxoacyl-[acyl-carrier protein] reductase: fabG_1, fabG_2.
  (3R)-3-Hydroxyhexanoyl-[acyl-carrier protein] <=> trans-Hex-2-enoyl-[acp]. (3R)-3-Hydroxyhexanoyl-[acyl-carrier protein] <=> trans-Hex-2-enoyl-[acp] + H2O (R04954, EC 4.2.1.59). Catalysed by 3-hydroxyacyl-[acyl-carrier-protein] dehydratase: fabZ_1, fabZ_2, fabZ_3; UDP-3-O-[3-hydroxymyristoyl] N-acetylglucosamine deacetylase / 3-hydroxyacyl-[acyl-carrier-protein] dehydratase: lpxC.
  Hexanoyl-[acp] + Malonyl-[acyl-carrier protein] <=> 3-Oxooctanoyl-[acp]. Hexanoyl-[acp] + Malonyl-[acyl-carrier protein] <=> 3-Oxooctanoyl-[acp] + CO2 + Acyl-carrier protein (R04957, EC 2.3.1.179). Catalysed by 3-oxoacyl-[acyl-carrier-protein] synthase II: fabF_1, fabF_2, fabF_3.
  3-Oxooctanoyl-[acp] <=> (3R)-3-Hydroxyoctanoyl-[acyl-carrier protein]. (3R)-3-Hydroxyoctanoyl-[acyl-carrier protein] + NADP+ <=> 3-Oxooctanoyl-[acp] + NADPH + H+ (R04536, EC 1.1.1.100). Catalysed by 3-oxoacyl-[acyl-carrier protein] reductase: fabG_1, fabG_2.
  (3R)-3-Hydroxyoctanoyl-[acyl-carrier protein] <=> trans-Oct-2-enoyl-[acp]. (3R)-3-Hydroxyoctanoyl-[acyl-carrier protein] <=> trans-Oct-2-enoyl-[acp] + H2O (R04537, EC 4.2.1.59). Catalysed by 3-hydroxyacyl-[acyl-carrier-protein] dehydratase: fabZ_1, fabZ_2, fabZ_3; UDP-3-O-[3-hydroxymyristoyl] N-acetylglucosamine deacetylase / 3-hydroxyacyl-[acyl-carrier-protein] dehydratase: lpxC.
  Octanoyl-[acp] + Malonyl-[acyl-carrier protein] <=> 3-Oxodecanoyl-[acp]. Octanoyl-[acp] + Malonyl-[acyl-carrier protein] <=> 3-Oxodecanoyl-[acp] + CO2 + Acyl-carrier protein (R04960, EC 2.3.1.179). Catalysed by 3-oxoacyl-[acyl-carrier-protein] synthase II: fabF_1, fabF_2, fabF_3.
  3-Oxodecanoyl-[acp] <=> (3R)-3-Hydroxydecanoyl-[acyl-carrier protein]. (3R)-3-Hydroxydecanoyl-[acyl-carrier protein] + NADP+ <=> 3-Oxodecanoyl-[acp] + NADPH (R04534, EC 1.1.1.100). Catalysed by 3-oxoacyl-[acyl-carrier protein] reductase: fabG_1, fabG_2.
  (3R)-3-Hydroxydecanoyl-[acyl-carrier protein] <=> trans-Dec-2-enoyl-[acp]. (3R)-3-Hydroxydecanoyl-[acyl-carrier protein] <=> trans-Dec-2-enoyl-[acp] + H2O (R04535, EC 4.2.1.59). Catalysed by 3-hydroxyacyl-[acyl-carrier-protein] dehydratase: fabZ_1, fabZ_2, fabZ_3; UDP-3-O-[3-hydroxymyristoyl] N-acetylglucosamine deacetylase / 3-hydroxyacyl-[acyl-carrier-protein] dehydratase: lpxC.
  Decanoyl-[acp] + Malonyl-[acyl-carrier protein] <=> 3-Oxododecanoyl-[acp]. Decanoyl-[acp] + Malonyl-[acyl-carrier protein] <=> 3-Oxododecanoyl-[acp] + CO2 + Acyl-carrier protein (R04963, EC 2.3.1.179). Catalysed by 3-oxoacyl-[acyl-carrier-protein] synthase II: fabF_1, fabF_2, fabF_3.
  3-Oxododecanoyl-[acp] <=> (3R)-3-Hydroxydodecanoyl-[acyl-carrier protein]. (3R)-3-Hydroxydodecanoyl-[acyl-carrier protein] + NADP+ <=> 3-Oxododecanoyl-[acp] + NADPH + H+ (R04964, EC 1.1.1.100). Catalysed by 3-oxoacyl-[acyl-carrier protein] reductase: fabG_1, fabG_2.
  (3R)-3-Hydroxydodecanoyl-[acyl-carrier protein] <=> trans-Dodec-2-enoyl-[acp]. (3R)-3-Hydroxydodecanoyl-[acyl-carrier protein] <=> trans-Dodec-2-enoyl-[acp] + H2O (R04965, EC 4.2.1.59). Catalysed by 3-hydroxyacyl-[acyl-carrier-protein] dehydratase: fabZ_1, fabZ_2, fabZ_3; UDP-3-O-[3-hydroxymyristoyl] N-acetylglucosamine deacetylase / 3-hydroxyacyl-[acyl-carrier-protein] dehydratase: lpxC.
  Dodecanoyl-[acyl-carrier protein] + Malonyl-[acyl-carrier protein] <=> 3-Oxotetradecanoyl-[acp]. Dodecanoyl-[acyl-carrier protein] + Malonyl-[acyl-carrier protein] <=> 3-Oxotetradecanoyl-[acp] + CO2 + Acyl-carrier protein (R04726, EC 2.3.1.179). Catalysed by 3-oxoacyl-[acyl-carrier-protein] synthase II: fabF_1, fabF_2, fabF_3.
  3-Oxotetradecanoyl-[acp] <=> (3R)-3-Hydroxytetradecanoyl-[acyl-carrier protein]. (3R)-3-Hydroxytetradecanoyl-[acyl-carrier protein] + NADP+ <=> 3-Oxotetradecanoyl-[acp] + NADPH + H+ (R04566, EC 1.1.1.100). Catalysed by 3-oxoacyl-[acyl-carrier protein] reductase: fabG_1, fabG_2.
  (3R)-3-Hydroxytetradecanoyl-[acyl-carrier protein] <=> trans-Tetradec-2-enoyl-[acp]. (3R)-3-Hydroxytetradecanoyl-[acyl-carrier protein] <=> trans-Tetradec-2-enoyl-[acp] + H2O (R04568, EC 4.2.1.59). Catalysed by 3-hydroxyacyl-[acyl-carrier-protein] dehydratase: fabZ_1, fabZ_2, fabZ_3; UDP-3-O-[3-hydroxymyristoyl] N-acetylglucosamine deacetylase / 3-hydroxyacyl-[acyl-carrier-protein] dehydratase: lpxC.
  Tetradecanoyl-[acp] + Malonyl-[acyl-carrier protein] <=> 3-Oxohexadecanoyl-[acp]. Tetradecanoyl-[acp] + Malonyl-[acyl-carrier protein] <=> 3-Oxohexadecanoyl-[acp] + CO2 + Acyl-carrier protein (R04968, EC 2.3.1.179). Catalysed by 3-oxoacyl-[acyl-carrier-protein] synthase II: fabF_1, fabF_2, fabF_3.
  3-Oxohexadecanoyl-[acp] <=> (3R)-3-Hydroxypalmitoyl-[acyl-carrier protein]. (3R)-3-Hydroxypalmitoyl-[acyl-carrier protein] + NADP+ <=> 3-Oxohexadecanoyl-[acp] + NADPH + H+ (R04543, EC 1.1.1.100). Catalysed by 3-oxoacyl-[acyl-carrier protein] reductase: fabG_1, fabG_2.
  (3R)-3-Hydroxypalmitoyl-[acyl-carrier protein] <=> trans-Hexadec-2-enoyl-[acp]. (3R)-3-Hydroxypalmitoyl-[acyl-carrier protein] <=> trans-Hexadec-2-enoyl-[acp] + H2O (R04544, EC 4.2.1.59). Catalysed by 3-hydroxyacyl-[acyl-carrier-protein] dehydratase: fabZ_1, fabZ_2, fabZ_3; UDP-3-O-[3-hydroxymyristoyl] N-acetylglucosamine deacetylase / 3-hydroxyacyl-[acyl-carrier-protein] dehydratase: lpxC.
  Fumarate <=> (S)-Malate. (S)-Malate <=> Fumarate + H2O (R01082, EC 4.2.1.2). Catalysed by fumarate hydratase subunit alpha: ttdA (SMSP2_00807); fumarate hydratase subunit beta: fumA (SMSP2_00451).
  Pyruvate <=> Phosphoenolpyruvate. ATP + Pyruvate + Orthophosphate <=> AMP + Phosphoenolpyruvate + Diphosphate (R00206, EC 2.7.9.1). Catalysed by pyruvate, orthophosphate dikinase: ppdK (SMSP2_00749).
  Pyruvate <=> Oxaloacetate. ATP + Pyruvate + HCO3- <=> ADP + Orthophosphate + Oxaloacetate (R00344, EC 6.4.1.1). Catalysed by pyruvate carboxylase subunit B: cfiA (SMSP2_02859).
  2-Oxoglutarate <=> L-Glutamate. L-Glutamate + NADP+ + H2O <=> 2-Oxoglutarate + Ammonia + NADPH + H+ (R00248, EC 1.4.1.13, 1.4.1.3, 1.4.1.4). Catalysed by glutamate dehydrogenase (NAD(P)+): gdhA_2 (SMSP2_02760); glutamate dehydrogenase (NADP+): gdhA_1 (SMSP2_01487); glutamate synthase (NADPH) large chain: gltB_1 (SMSP2_02648); glutamate synthase (NADPH) small chain: gltD_2 (SMSP2_01695), gltB_2 (SMSP2_02649).
  D-Erythrose 4-phosphate + Glycerone phosphate <=> Sedoheptulose 1,7-bisphosphate. Sedoheptulose 1,7-bisphosphate <=> Glycerone phosphate + D-Erythrose 4-phosphate (R01829, EC 4.1.2.13). Catalysed by fructose-bisphosphate aldolase, class II: fda; fructose-bisphosphate aldolase, class I: fbaB.
  5'-Methylthioadenosine <=> 5-Methylthio-D-ribose. 5'-Methylthioadenosine + H2O <=> Adenine + 5-Methylthio-D-ribose (R01401, EC 3.2.2.9). Catalysed by adenosylhomocysteine nucleosidase: mtnN (SMSP2_02956).
  5-Aminopentanoate <=> 5-Oxopentanoate. 5-Aminopentanoate + 2-Oxoglutarate <=> 5-Oxopentanoate + L-Glutamate (R02274, EC 2.6.1.48). Catalysed by 4-aminobutyrate aminotransferase / (S)-3-amino-2-methylpropionate transaminase / 5-aminovalerate transaminase: gabT (SMSP2_02762).
  L-Glutamate <=> L-Glutamyl-tRNA(Glu). tRNA(Glu) + L-Glutamate + ATP <=> L-Glutamyl-tRNA(Glu) + Diphosphate + AMP (R05578, EC 6.1.1.17). Catalysed by glutamyl-tRNA synthetase: gltX2 (SMSP2_02770).
  Uroporphyrinogen III <=> Coproporphyrinogen III. Uroporphyrinogen III <=> Coproporphyrinogen III + 4 CO2 (R03197, EC 4.1.1.37). Catalysed by uroporphyrinogen decarboxylase: SMSP2_00137, SMSP2_00232, SMSP2_00253, SMSP2_00431, hemE (SMSP2_00669), SMSP2_00684, SMSP2_00824, SMSP2_00829, SMSP2_00832, SMSP2_01326, SMSP2_01469, SMSP2_01472, SMSP2_01475, SMSP2_01491, SMSP2_01506, SMSP2_01716, SMSP2_02004, SMSP2_02066, SMSP2_02212, SMSP2_02355, SMSP2_02539.
  2-Phosphoglycolate <=> Glycolate. 2-Phosphoglycolate + H2O <=> Glycolate + Orthophosphate (R01334, EC 3.1.3.18). Catalysed by phosphoglycolate phosphatase: gph (SMSP2_01042).
  1,4-Dihydroxy-2-naphthoate + all-trans-Polyprenyl diphosphate <=> Demethylmenaquinol. all-trans-Polyprenyl diphosphate + 1,4-Dihydroxy-2-naphthoate <=> Demethylmenaquinol + Diphosphate + CO2 (R10757, EC 2.5.1.74). Catalysed by 1,4-dihydroxy-2-naphthoate polyprenyltransferase: menA (SMSP2_00158).
  Demethylmenaquinol <=> Menaquinol. Demethylmenaquinol + S-Adenosyl-L-methionine <=> Menaquinol + S-Adenosyl-L-homocysteine (R09736, EC 2.1.1.163). Catalysed by demethylmenaquinone methyltransferase / 2-methoxy-6-polyprenyl-1,4-benzoquinol methylase: ubiE_1 (SMSP2_00157).
  2-Methoxy-6-all-trans-polyprenyl-1,4-benzoquinol <=> 5-Methoxy-2-methyl-3-(all-trans-polyprenyl)benzene-1,4-diol. S-Adenosyl-L-methionine + 2-Methoxy-6-all-trans-polyprenyl-1,4-benzoquinol <=> S-Adenosyl-L-homocysteine + 5-Methoxy-2-methyl-3-(all-trans-polyprenyl)benzene-1,4-diol (R09737, EC 2.1.1.201). Catalysed by demethylmenaquinone methyltransferase / 2-methoxy-6-polyprenyl-1,4-benzoquinol methylase: ubiE_1.
  D-Glucuronate <=> L-Gulonate. L-Gulonate + NADP+ <=> D-Glucuronate + NADPH + H+ (R01481, EC 1.1.1.2). Catalysed by alcohol dehydrogenase (NADP+): dkgA (SMSP2_00412).
  Xylitol <=> D-Xylulose. Xylitol + NAD+ <=> D-Xylulose + NADH + H+ (R01896, EC 1.1.1.14). Catalysed by L-iditol 2-dehydrogenase: gutB (SMSP2_01033).
  D-Xylulose <=> D-Xylulose 5-phosphate. ATP + D-Xylulose <=> ADP + D-Xylulose 5-phosphate (R01639, EC 2.7.1.17). Catalysed by xylulokinase: xylB (SMSP2_01196).
  N-Succinyl-2-L-amino-6-oxoheptanedioate <=> N-Succinyl-LL-2,6-diaminoheptanedioate. N-Succinyl-LL-2,6-diaminoheptanedioate + 2-Oxoglutarate <=> N-Succinyl-2-L-amino-6-oxoheptanedioate + L-Glutamate (R04475, EC 2.6.1.17). Catalysed by acetylornithine/N-succinyldiaminopimelate aminotransferase: argD.
  Cob(II)yrinate a,c diamide <=> Adenosyl cobyrinate a,c diamide. 2 ATP + 2 Cob(II)yrinate a,c diamide + [Reduced NADPH---hemoprotein reductase] <=> 2 Triphosphate + 2 Adenosyl cobyrinate a,c diamide + [Oxidized NADPH---hemoprotein reductase] (R12184, EC 2.5.1.17). Catalysed by cob(I)alamin adenosyltransferase: btuR (SMSP2_01930).
  (GlcA)2 (GlcN)1 (GlcNAc)1 (LIdoA)1 (S)4 <=> (GlcA)2 (GlcN)1 (GlcNAc)1 (LIdoA)1 (S)3. G13034 + H2O <=> G13035 + Sulfate (R07812, EC 3.1.6.13). Catalysed by iduronate 2-sulfatase: SMSP2_00670, SMSP2_00786.
  (GlcA)2 (GlcN)1 (GlcNAc)1 (S)3 <=> (GlcA)2 (GlcN)1 (GlcNAc)1 (S)2. G13036 + H2O <=> G13037 + Sulfate (R07814, EC 3.10.1.1). Catalysed by N-sulfoglucosamine sulfohydrolase: betC_1 (SMSP2_00225), SMSP2_00681, SMSP2_00846, SMSP2_01952.
  Phenylacetic acid <=> Phenylacetyl-CoA. ATP + Phenylacetic acid + CoA <=> AMP + Diphosphate + Phenylacetyl-CoA (R02539, EC 6.2.1.30). Catalysed by phenylacetate-CoA ligase: SMSP2_02960.
  Oxaloacetate + Propanoyl-CoA <=> 2-Methylcitrate. 2-Methylcitrate + CoA <=> Propanoyl-CoA + Oxaloacetate + H2O (R00931, EC 2.3.3.5). Catalysed by 2-methylcitrate synthase: gltA.
  L-Leucine <=> 4-Methyl-2-oxopentanoate. L-Leucine + 2-Oxoglutarate <=> 4-Methyl-2-oxopentanoate + L-Glutamate (R01090, EC 2.6.1.42). Catalysed by branched-chain amino acid aminotransferase: ilvE_1, ilvE_2.
  4-Methyl-2-oxopentanoate + Thiamin diphosphate <=> 3-Methyl-1-hydroxybutyl-ThPP + CO2 (R07601, EC 1.2.4.4). Catalysed by 2-oxoisovalerate dehydrogenase E1 component: acoA_2 (SMSP2_02972).
  3-Methyl-1-hydroxybutyl-ThPP + Enzyme N6-(lipoyl)lysine <=> [Dihydrolipoyllysine-residue (2-methylpropanoyl)transferase] S-(3-methylbutanoyl)dihydrolipoyllysine + Thiamin diphosphate (R07602, EC 1.2.4.4). Catalysed by 2-oxoisovalerate dehydrogenase E1 component: acoA_2.
  Oxaloacetate <=> L-Aspartate. L-Aspartate + 2-Oxoglutarate <=> Oxaloacetate + L-Glutamate (R00355, EC 2.6.1.1). Catalysed by aspartate aminotransferase: SMSP2_01148, patA (SMSP2_02629).
  Pyruvate <=> L-Alanine. L-Alanine + 2-Oxoglutarate <=> Pyruvate + L-Glutamate (R00258, EC 2.6.1.2). Catalysed by alanine-synthesizing transaminase: alaA (SMSP2_00622).
  N-Acetyl-L-citrulline <=> L-Citrulline. N-Acetyl-L-citrulline + H2O <=> Acetate + L-Citrulline (R09107, EC 3.5.1.16). Catalysed by acetylornithine deacetylase: argE.
  Anthraniloyl-CoA <=> 2-Methylquinolin-4-ol. Anthraniloyl-CoA + 2 Malonyl-CoA <=> 2-Methylquinolin-4-ol + 3 CO2 + 3 CoA (R12049, EC 2.3.1.-). Catalysed by acyl carrier protein: acpP_1 (SMSP2_01233), acpP_2 (SMSP2_02188).
  Indoleglycerol phosphate <=> Indole. Indoleglycerol phosphate <=> Indole + D-Glyceraldehyde 3-phosphate (R02340, EC 4.2.1.20). Catalysed by tryptophan synthase alpha chain: trpA; tryptophan synthase beta chain: trpB_1; tryptophan synthase beta chain: trpB_2.

The pathway described above: Metabolic pathways - Limihaloglobus sulfuriphilus
KEGG pathway pbas01100
